One subsystem of Generic genome-scale metabolic model of Homo sapiens (QuantitativeBiology/ai-hackathon-humangem), a genome-scale metabolic model of Homo sapiens: 4018 reactions and 538 genes (part 24 of 24).

- N-acetylneuraminate [cytosol] => N-acetylneuraminate [extracellular]. N-Acetylneuraminate Export, no gene assigned. PMID 25901891. Rhea 28992, 28991; MetaNetX MNXR190115.
- ATP [cytosol] + H2O [cytosol] + 1-Docosahexenoylglycerophosphocholine (Delta 4, 7, 10, 13, 16, 19), Sn1-Lpc (22:6) [cytosol] => ADP [cytosol] + H+ [cytosol] + Pi [cytosol] + 1-Docosahexenoylglycerophosphocholine (Delta 4, 7, 10, 13, 16, 19), Sn1-Lpc (22:6) [extracellular]. ABC-type xenobiotic transporter (EC 7.6.2.2, 7.6.2.1), encoded by ABCB4 or ATP8B1 or ATP8B2 or ABCA1 or ATP10A. PMID 9070263, 11355874, 25947375. MetaNetX MNXR160373.
- 1-Docosahexenoylglycerophosphocholine (Delta 4, 7, 10, 13, 16, 19), Sn1-Lpc (22:6) [extracellular] => 1-Docosahexenoylglycerophosphocholine (Delta 4, 7, 10, 13, 16, 19), Sn1-Lpc (22:6) [cytosol]. ABC-type xenobiotic transporter (EC 7.6.2.2, 7.6.2.1), no gene assigned. PMID 10856719. MetaNetX MNXR156984.
- ATP [cytosol] + H2O [cytosol] + 2-Linoleoylglycerophosphocholine [cytosol] => ADP [cytosol] + H+ [cytosol] + Pi [cytosol] + 2-Linoleoylglycerophosphocholine [extracellular]. Transport of 2-Linoleoylglycerophosphocholine (EC 7.6.2.2, 7.6.2.1), encoded by ABCB4 or ATP8B1 or ATP8B2 or ABCA1 or ATP10A. PMID 9070263, 11355874, 25947375. MetaNetX MNXR160374.
- 2-Linoleoylglycerophosphocholine [extracellular] => 2-Linoleoylglycerophosphocholine [cytosol]. Transport of 2-Linoleoylglycerophosphocholine, Vescicular, no gene assigned. PMID 10856719. MetaNetX MNXR156962.
- ATP [cytosol] + H2O [cytosol] + 2-Oleoylglycerophosphocholine [cytosol] => ADP [cytosol] + H+ [cytosol] + Pi [cytosol] + 2-Oleoylglycerophosphocholine [extracellular]. Transport of 2-Oleoylglycerophosphocholine (EC 7.6.2.2, 7.6.2.1), encoded by ABCB4 or ATP8B1 or ATP8B2 or ABCA1 or ATP10A. PMID 9070263, 11355874, 25947375. MetaNetX MNXR160376.
- 2-Oleoylglycerophosphocholine [extracellular] => 2-Oleoylglycerophosphocholine [cytosol]. Transport of 2-Oleoylglycerophosphocholine, Vescicular, no gene assigned. PMID 10856719. MetaNetX MNXR156963.
- ATP [cytosol] + H2O [cytosol] + 2-Stearoylglycerophosphocholine [cytosol] => ADP [cytosol] + H+ [cytosol] + Pi [cytosol] + 2-Stearoylglycerophosphocholine [extracellular]. Transport of 2-Stearoylglycerophosphocholine (EC 7.6.2.2, 7.6.2.1), encoded by ABCB4 or ATP8B1 or ATP8B2 or ABCA1 or ATP10A. PMID 9070263, 11355874, 25947375.
- 2-Stearoylglycerophosphocholine [extracellular] => 2-Stearoylglycerophosphocholine [cytosol]. Transport of 2-Stearoylglycerophosphocholine, Vescicular, no gene assigned. PMID 10856719.
- ATP [cytosol] + H2O [cytosol] + 1-Arachidonoyl-Glycero-3-Phosphocholine [cytosol] => ADP [cytosol] + H+ [cytosol] + Pi [cytosol] + 1-Arachidonoyl-Glycero-3-Phosphocholine [extracellular]. Transport of 1-Arachidonoyl-Glycero-3-Phosphocholine (EC 7.6.2.2, 7.6.2.1), encoded by ABCB4 or ATP8B1 or ATP8B2 or ABCA1 or ATP10A. PMID 9070263, 11355874, 25947375. MetaNetX MNXR160381.
- 1-Arachidonoyl-Glycero-3-Phosphocholine [extracellular] => 1-Arachidonoyl-Glycero-3-Phosphocholine [cytosol]. Transport of 1-Arachidonoyl-Glycero-3-Phosphocholine, Vescicular, no gene assigned. PMID 10856719. MetaNetX MNXR156966.
- ATP [cytosol] + H2O [cytosol] + 1-Docosahexaenoylglycerophosphocholine [cytosol] => ADP [cytosol] + H+ [cytosol] + Pi [cytosol] + 1-Docosahexaenoylglycerophosphocholine [extracellular]. Transport of 1-Docosahexaenoylglycerophosphocholine (EC 7.6.2.2, 7.6.2.1), encoded by ABCB4 or ATP8B1 or ATP8B2 or ABCA1 or ATP10A. PMID 9070263, 11355874, 25947375. MetaNetX MNXR160385.
- 1-Docosahexaenoylglycerophosphocholine [extracellular] => 1-Docosahexaenoylglycerophosphocholine [cytosol]. Transport of 1-Docosahexaenoylglycerophosphocholine, Vescicular, no gene assigned. PMID 10856719. MetaNetX MNXR156967.
- ATP [cytosol] + H2O [cytosol] + 1-Eicosadienoylglycerophosphocholine (Delta 11,14) [cytosol] => ADP [cytosol] + H+ [cytosol] + Pi [cytosol] + 1-Eicosadienoylglycerophosphocholine (Delta 11,14) [extracellular]. Transport of 1-Eicosadienoylglycerophosphocholine (Delta 11, 14) (EC 7.6.2.2, 7.6.2.1), encoded by ABCB4 or ATP8B1 or ATP8B2 or ABCA1 or ATP10A. PMID 9070263, 11355874, 25947375. MetaNetX MNXR160387.
- 1-Eicosadienoylglycerophosphocholine (Delta 11,14) [extracellular] => 1-Eicosadienoylglycerophosphocholine (Delta 11,14) [cytosol]. Transport of 1-Eicosadienoylglycerophosphocholine (Delta 11, 14), Vescicular, no gene assigned. PMID 10856719. MetaNetX MNXR156968.
- ATP [cytosol] + H2O [cytosol] + 1-Eicosatrienoylglycerophosphocholine (Delta 11, 14, 17) [cytosol] => ADP [cytosol] + H+ [cytosol] + Pi [cytosol] + 1-Eicosatrienoylglycerophosphocholine (Delta 11, 14, 17) [extracellular]. Transport of 1-Eicosatrienoylglycerophosphocholine (Delta 11, 14, 17) (EC 7.6.2.2, 7.6.2.1), encoded by ABCB4 or ATP8B1 or ATP8B2 or ABCA1 or ATP10A. PMID 9070263, 11355874, 25947375. MetaNetX MNXR160388.
- 1-Eicosatrienoylglycerophosphocholine (Delta 11, 14, 17) [extracellular] => 1-Eicosatrienoylglycerophosphocholine (Delta 11, 14, 17) [cytosol]. transport of 1-Eicosatrienoylglycerophosphocholine (cytosol to extracellular), no gene assigned. PMID 10856719. MetaNetX MNXR156969.
- ATP [cytosol] + H2O [cytosol] + 1-Heptadecanoylglycerophosphocholine [cytosol] => ADP [cytosol] + H+ [cytosol] + Pi [cytosol] + 1-Heptadecanoylglycerophosphocholine [extracellular]. Transport of 1-Heptadecanoylglycerophosphocholine (EC 7.6.2.2, 7.6.2.1), encoded by ABCB4 or ATP8B1 or ATP8B2 or ABCA1 or ATP10A. PMID 9070263, 11355874, 25947375.
- 1-Heptadecanoylglycerophosphocholine [extracellular] => 1-Heptadecanoylglycerophosphocholine [cytosol]. Transport of 1-Heptadecanoylglycerophosphocholine, Vescicular, no gene assigned. PMID 10856719.
- ATP [cytosol] + H2O [cytosol] + 1-Linoleoylglycerophosphocholine (Delta 9,12) [cytosol] => ADP [cytosol] + H+ [cytosol] + Pi [cytosol] + 1-Linoleoylglycerophosphocholine (Delta 9,12) [extracellular]. Transport of 1-Linoleoylglycerophosphocholine (Delta 9, 12) (EC 7.6.2.2, 7.6.2.1), encoded by ABCB4 or ATP8B1 or ATP8B2 or ABCA1 or ATP10A. PMID 9070263, 11355874, 25947375. MetaNetX MNXR174611.
- 1-Linoleoylglycerophosphocholine (Delta 9,12) [extracellular] => 1-Linoleoylglycerophosphocholine (Delta 9,12) [cytosol]. Transport of 1-Linoleoylglycerophosphocholine (Delta 9, 12), Vescicular (EC 7.6.2.2, 7.6.2.1), no gene assigned. PMID 10856719. MetaNetX MNXR156971.
- ATP [cytosol] + H2O [cytosol] + 1-Myristoylglycerophosphocholine [cytosol] => ADP [cytosol] + H+ [cytosol] + Pi [cytosol] + 1-Myristoylglycerophosphocholine [extracellular]. Transport of 1-Myristoylglycerophosphocholine (EC 7.6.2.2, 7.6.2.1), encoded by ABCB4 or ATP8B1 or ATP8B2 or ABCA1 or ATP10A. PMID 9070263, 11355874, 25947375.
- 1-Myristoylglycerophosphocholine [extracellular] => 1-Myristoylglycerophosphocholine [cytosol]. Transport of 1-Myristoylglycerophosphocholine, Vescicular, no gene assigned. PMID 10856719.
- ATP [cytosol] + H2O [cytosol] + 1-Pentadecanoylglycerophosphocholine, Sn1-Lpc (15:0) [cytosol] => ADP [cytosol] + H+ [cytosol] + Pi [cytosol] + 1-Pentadecanoylglycerophosphocholine, Sn1-Lpc (15:0) [extracellular]. Transport of 1-Pentadecanoylglycerophosphocholine, Sn1-Lpc (15:0) (EC 7.6.2.2, 7.6.2.1), encoded by ABCB4 or ATP8B1 or ATP8B2 or ABCA1 or ATP10A. PMID 9070263, 11355874, 25947375. MetaNetX MNXR160394.
- 1-Pentadecanoylglycerophosphocholine, Sn1-Lpc (15:0) [extracellular] => 1-Pentadecanoylglycerophosphocholine, Sn1-Lpc (15:0) [cytosol]. Transport of 1-Pentadecanoylglycerophosphocholine, Sn1-Lpc (15:0), Vescicular, no gene assigned. PMID 10856719. MetaNetX MNXR156973.
- ATP [cytosol] + H2O [cytosol] + 1-Octadeca-Trienoylglycerophosphocholine, Sn1-Lpc (18:3, Delta 9, 12, 15) [cytosol] => ADP [cytosol] + H+ [cytosol] + Pi [cytosol] + 1-Octadeca-Trienoylglycerophosphocholine, Sn1-Lpc (18:3, Delta 9, 12, 15) [extracellular]. transport of 1-Octadeca-Trienoylglycerophosphocholine (cytosol to extracellular) (EC 7.6.2.2, 7.6.2.1), encoded by ABCB4 or ATP8B1 or ATP8B2 or ABCA1 or ATP10A. PMID 9070263, 11355874, 25947375. MetaNetX MNXR160398.
- 1-Octadeca-Trienoylglycerophosphocholine, Sn1-Lpc (18:3, Delta 9, 12, 15) [extracellular] => 1-Octadeca-Trienoylglycerophosphocholine, Sn1-Lpc (18:3, Delta 9, 12, 15) [cytosol]. transport of 1-Octadeca-Trienoylglycerophosphocholine (cytosol to extracellular), no gene assigned. PMID 10856719. MetaNetX MNXR156975.
- ATP [cytosol] + H2O [cytosol] + 1-Octadeca-Trienoylglycerophosphocholine, Sn1-Lpc (18:3, Delta 6, 9, 12) [cytosol] => ADP [cytosol] + H+ [cytosol] + Pi [cytosol] + 1-Octadeca-Trienoylglycerophosphocholine, Sn1-Lpc (18:3, Delta 6, 9, 12) [extracellular]. transport of 1-Octadeca-Trienoylglycerophosphocholine (cytosol to extracellular) (EC 7.6.2.2, 7.6.2.1), encoded by ABCB4 or ATP8B1 or ATP8B2 or ABCA1 or ATP10A. PMID 9070263, 11355874, 25947375. MetaNetX MNXR160396.
- 1-Octadeca-Trienoylglycerophosphocholine, Sn1-Lpc (18:3, Delta 6, 9, 12) [extracellular] => 1-Octadeca-Trienoylglycerophosphocholine, Sn1-Lpc (18:3, Delta 6, 9, 12) [cytosol]. transport of 1-Octadeca-Trienoylglycerophosphocholine (cytosol to extracellular), no gene assigned. PMID 10856719. MetaNetX MNXR156974.
- ATP [cytosol] + H2O [cytosol] + 1-Nonadecanoylglycerophosphocholine, Sn1-Lpc (19:0) [cytosol] => ADP [cytosol] + H+ [cytosol] + Pi [cytosol] + 1-Nonadecanoylglycerophosphocholine, Sn1-Lpc (19:0) [extracellular]. Transport of 1-NoNADecanoylglycerophosphocholine, Sn1-Lpc (19:0) (EC 7.6.2.2, 7.6.2.1), encoded by ABCB4 or ATP8B1 or ATP8B2 or ABCA1 or ATP10A. PMID 9070263, 11355874, 25947375. MetaNetX MNXR160400.
- 1-Nonadecanoylglycerophosphocholine, Sn1-Lpc (19:0) [extracellular] => 1-Nonadecanoylglycerophosphocholine, Sn1-Lpc (19:0) [cytosol]. Transport of 1-NoNADecanoylglycerophosphocholine, Sn1-Lpc (19:0), Vescicular (EC 7.6.2.2, 7.6.2.1), no gene assigned. PMID 10856719. MetaNetX MNXR156976.
- ATP [cytosol] + H2O [cytosol] + 1-Eicosenoylglycerophosphocholine (Delta 11) ,Sn1-Lpc (20:1) [cytosol] => ADP [cytosol] + H+ [cytosol] + Pi [cytosol] + 1-Eicosenoylglycerophosphocholine (Delta 11) ,Sn1-Lpc (20:1) [extracellular]. Transport of 1-Eicosenoylglycerophosphocholine (Delta 11) , Sn1-Lpc (20:1) (EC 7.6.2.2, 7.6.2.1), encoded by ABCB4 or ATP8B1 or ATP8B2 or ABCA1 or ATP10A. PMID 9070263, 11355874, 25947375. MetaNetX MNXR160402.
- 1-Eicosenoylglycerophosphocholine (Delta 11) ,Sn1-Lpc (20:1) [extracellular] => 1-Eicosenoylglycerophosphocholine (Delta 11) ,Sn1-Lpc (20:1) [cytosol]. transport of 1-Eicosenoylglycerophosphocholine... (cytosol to extracellular) (EC 7.6.2.2, 7.6.2.1), no gene assigned. PMID 10856719. MetaNetX MNXR156977.
- ATP [cytosol] + H2O [cytosol] + 1-Dihomo-Linolenoylglycerophosphocholine (20:3, Delta 8, 11, 14), Lysopc A C20:3 [cytosol] => ADP [cytosol] + H+ [cytosol] + Pi [cytosol] + 1-Dihomo-Linolenoylglycerophosphocholine (20:3, Delta 8, 11, 14), Lysopc A C20:3 [extracellular]. ABC-type xenobiotic transporter (EC 7.6.2.2, 7.6.2.1), encoded by ABCB4 or ATP8B1 or ATP8B2 or ABCA1 or ATP10A. PMID 9070263, 11355874, 25947375. MetaNetX MNXR160404.
- 1-Dihomo-Linolenoylglycerophosphocholine (20:3, Delta 8, 11, 14), Lysopc A C20:3 [extracellular] => 1-Dihomo-Linolenoylglycerophosphocholine (20:3, Delta 8, 11, 14), Lysopc A C20:3 [cytosol]. ABC-type xenobiotic transporter (EC 7.6.2.2, 7.6.2.1), no gene assigned. PMID 10856719. MetaNetX MNXR156978.
- ATP [cytosol] + H2O [cytosol] + 1-Eicosatetraenoylglycerophosphocholine (Delta 8, 11, 14, 17), Sn1-Lpc (20:4) [cytosol] => ADP [cytosol] + H+ [cytosol] + Pi [cytosol] + 1-Eicosatetraenoylglycerophosphocholine (Delta 8, 11, 14, 17), Sn1-Lpc (20:4) [extracellular]. transport of 1-Eicosatetraenoylglycerophosphocholine... (cytosol to extracellular) (EC 7.6.2.2, 7.6.2.1), encoded by ABCB4 or ATP8B1 or ATP8B2 or ABCA1 or ATP10A. PMID 9070263, 11355874, 25947375.
- 1-Eicosatetraenoylglycerophosphocholine (Delta 8, 11, 14, 17), Sn1-Lpc (20:4) [extracellular] => 1-Eicosatetraenoylglycerophosphocholine (Delta 8, 11, 14, 17), Sn1-Lpc (20:4) [cytosol]. ABC-type xenobiotic transporter (EC 7.6.2.2, 7.6.2.1), no gene assigned. PMID 10856719.
- ATP [cytosol] + H2O [cytosol] + 1-Eicosapentenoylglycerophosphocholine (Delta 5, 8, 11, 14, 17), Sn1-Lpc (20:5) [cytosol] => ADP [cytosol] + H+ [cytosol] + Pi [cytosol] + 1-Eicosapentenoylglycerophosphocholine (Delta 5, 8, 11, 14, 17), Sn1-Lpc (20:5) [extracellular]. ABC-type xenobiotic transporter (EC 7.6.2.2, 7.6.2.1), encoded by ABCB4 or ATP8B1 or ATP8B2 or ABCA1 or ATP10A. PMID 9070263, 11355874, 25947375. MetaNetX MNXR160408.
- 1-Eicosapentenoylglycerophosphocholine (Delta 5, 8, 11, 14, 17), Sn1-Lpc (20:5) [extracellular] => 1-Eicosapentenoylglycerophosphocholine (Delta 5, 8, 11, 14, 17), Sn1-Lpc (20:5) [cytosol]. ABC-type xenobiotic transporter (EC 7.6.2.2, 7.6.2.1), no gene assigned. PMID 10856719. MetaNetX MNXR156980.
- ATP [cytosol] + H2O [cytosol] + 1-Docosatetraenoylglycerophosphocholine (Delta 7, 10, 13, 16), Sn1-Lpc (22:4) [cytosol] => ADP [cytosol] + H+ [cytosol] + Pi [cytosol] + 1-Docosatetraenoylglycerophosphocholine (Delta 7, 10, 13, 16), Sn1-Lpc (22:4) [extracellular]. transport of 1-Docosatetraenoylglycerophosphocholine... (cytosol to extracellular) (EC 7.6.2.2, 7.6.2.1), encoded by ABCB4 or ATP8B1 or ATP8B2 or ABCA1 or ATP10A. PMID 9070263, 11355874, 25947375. MetaNetX MNXR160410.
- 1-Docosatetraenoylglycerophosphocholine (Delta 7, 10, 13, 16), Sn1-Lpc (22:4) [extracellular] => 1-Docosatetraenoylglycerophosphocholine (Delta 7, 10, 13, 16), Sn1-Lpc (22:4) [cytosol]. ABC-type xenobiotic transporter (EC 7.6.2.2, 7.6.2.1), no gene assigned. PMID 10856719. MetaNetX MNXR156981.
- ATP [cytosol] + H2O [cytosol] + 1-Docosapentenoylglycerophosphocholine (Delta 7, 10, 13, 16, 19), Sn1-Lpc (22:5)-W3 [cytosol] => ADP [cytosol] + H+ [cytosol] + Pi [cytosol] + 1-Docosapentenoylglycerophosphocholine (Delta 7, 10, 13, 16, 19), Sn1-Lpc (22:5)-W3 [extracellular]. ABC-type xenobiotic transporter (EC 7.6.2.2, 7.6.2.1), encoded by ABCB4 or ATP8B1 or ATP8B2 or ABCA1 or ATP10A. PMID 9070263, 11355874, 25947375. MetaNetX MNXR160414.
- 1-Docosapentenoylglycerophosphocholine (Delta 7, 10, 13, 16, 19), Sn1-Lpc (22:5)-W3 [extracellular] => 1-Docosapentenoylglycerophosphocholine (Delta 7, 10, 13, 16, 19), Sn1-Lpc (22:5)-W3 [cytosol]. ABC-type xenobiotic transporter (EC 7.6.2.2, 7.6.2.1), no gene assigned. PMID 10856719. MetaNetX MNXR156983.
- ATP [cytosol] + H2O [cytosol] + 1-Docosapentenoylglycerophosphocholine (Delta 4, 7, 10, 13, 16), Sn1-Lpc (22:5)-W6 [cytosol] => ADP [cytosol] + H+ [cytosol] + Pi [cytosol] + 1-Docosapentenoylglycerophosphocholine (Delta 4, 7, 10, 13, 16), Sn1-Lpc (22:5)-W6 [extracellular]. ABC-type xenobiotic transporter (EC 7.6.2.2, 7.6.2.1), encoded by ABCB4 or ATP8B1 or ATP8B2 or ABCA1 or ATP10A. PMID 9070263, 11355874, 25947375. MetaNetX MNXR160412.
- 1-Docosapentenoylglycerophosphocholine (Delta 4, 7, 10, 13, 16), Sn1-Lpc (22:5)-W6 [extracellular] => 1-Docosapentenoylglycerophosphocholine (Delta 4, 7, 10, 13, 16), Sn1-Lpc (22:5)-W6 [cytosol]. ABC-type xenobiotic transporter (EC 7.6.2.2, 7.6.2.1), no gene assigned. PMID 10856719. MetaNetX MNXR156982.
- ATP [cytosol] + H2O [cytosol] + 1-Lignocericylglycerophosphocholine (24:0), Lysopc A C24 [cytosol] => ADP [cytosol] + H+ [cytosol] + Pi [cytosol] + 1-Lignocericylglycerophosphocholine (24:0), Lysopc A C24 [extracellular]. Transport of 1-Lignocericylglycerophosphocholine (24:0), Lysopc A C24 (EC 7.6.2.2, 7.6.2.1), encoded by ABCB4 or ATP8B1 or ATP8B2 or ABCA1 or ATP10A. PMID 9070263, 11355874, 25947375.
- 1-Lignocericylglycerophosphocholine (24:0), Lysopc A C24 [extracellular] => 1-Lignocericylglycerophosphocholine (24:0), Lysopc A C24 [cytosol]. transport of 1-Lignocericylglycerophosphocholine (cytosol to extracellular) (EC 7.6.2.2, 7.6.2.1), no gene assigned. PMID 10856719.
- ATP [cytosol] + H2O [cytosol] + 1-Oleoylglycerophosphocholine (Delta 9) [cytosol] => ADP [cytosol] + H+ [cytosol] + Pi [cytosol] + 1-Oleoylglycerophosphocholine (Delta 9) [extracellular]. Transport of 1-Oleoylglycerophosphocholine (Delta 9) (EC 7.6.2.2, 7.6.2.1), encoded by ABCB4 or ATP8B1 or ATP8B2 or ABCA1 or ATP10A. PMID 9070263, 11355874, 25947375.
- 1-Oleoylglycerophosphocholine (Delta 9) [extracellular] => 1-Oleoylglycerophosphocholine (Delta 9) [cytosol]. Transport of 1-Oleoylglycerophosphocholine (Delta 9), Vescicular (EC 7.6.2.2, 7.6.2.1), no gene assigned. PMID 10856719.
- ATP [cytosol] + H2O [cytosol] + 1-Palmitoleoylglycerophosphocholine (Delta 9) [cytosol] => ADP [cytosol] + H+ [cytosol] + Pi [cytosol] + 1-Palmitoleoylglycerophosphocholine (Delta 9) [extracellular]. Transport of 1-Palmitoleoylglycerophosphocholine (Delta 9) (EC 7.6.2.2, 7.6.2.1), encoded by ABCB4 or ATP8B1 or ATP8B2 or ABCA1 or ATP10A. PMID 9070263, 11355874, 25947375. MetaNetX MNXR174608.
- 1-Palmitoleoylglycerophosphocholine (Delta 9) [extracellular] => 1-Palmitoleoylglycerophosphocholine (Delta 9) [cytosol]. Transport of 1-Palmitoleoylglycerophosphocholine (Delta 9), Vescicular (EC 7.6.2.2, 7.6.2.1), no gene assigned. PMID 10856719. MetaNetX MNXR156989.
- ATP [cytosol] + H2O [cytosol] + 1-Stearoylglycerophosphocholine [cytosol] => ADP [cytosol] + H+ [cytosol] + Pi [cytosol] + 1-Stearoylglycerophosphocholine [extracellular]. Transport of 1-Stearoylglycerophosphocholine (EC 7.6.2.2, 7.6.2.1), encoded by ABCB4 or ATP8B1 or ATP8B2 or ABCA1 or ATP10A. PMID 9070263, 11355874, 25947375.
- 1-Stearoylglycerophosphocholine [extracellular] => 1-Stearoylglycerophosphocholine [cytosol]. Transport of 1-Stearoylglycerophosphocholine, Vescicular (EC 7.6.2.2, 7.6.2.1), no gene assigned. PMID 10856719.
- ATP [cytosol] + H2O [cytosol] + 1-Didecanoylglycerophosphoethanolamine (C12:0 Pe) [cytosol] => ADP [cytosol] + H+ [cytosol] + Pi [cytosol] + 1-Didecanoylglycerophosphoethanolamine (C12:0 Pe) [extracellular]. Transport of 1-Didecanoylglycerophosphoethanolamine (C12:0 Pe) (EC 7.6.2.1), encoded by ATP11A or ATP11C. PMID 25947375.
- 1-Didecanoylglycerophosphoethanolamine (C12:0 Pe) [extracellular] => 1-Didecanoylglycerophosphoethanolamine (C12:0 Pe) [cytosol]. Transport of 1-Didecanoylglycerophosphoethanolamine (C12:0 Pe), Vescicular (EC 7.6.2.2, 7.6.2.1), no gene assigned. PMID 10856719.
- ATP [cytosol] + H2O [cytosol] + 1-Tridecanoylglycerophosphoethanolamine (C13:0 Pe) [cytosol] => ADP [cytosol] + H+ [cytosol] + Pi [cytosol] + 1-Tridecanoylglycerophosphoethanolamine (C13:0 Pe) [extracellular]. Transport of 1-Tridecanoylglycerophosphoethanolamine (C13:0 Pe) (EC 7.6.2.1), encoded by ATP11A or ATP11C. PMID 25947375. MetaNetX MNXR162430.
- 1-Tridecanoylglycerophosphoethanolamine (C13:0 Pe) [extracellular] => 1-Tridecanoylglycerophosphoethanolamine (C13:0 Pe) [cytosol]. Transport of 1-Tridecanoylglycerophosphoethanolamine (C13:0 Pe), Vescicular (EC 7.6.2.2, 7.6.2.1), no gene assigned. PMID 10856719. MetaNetX MNXR156994.
- ATP [cytosol] + H2O [cytosol] + 1-Myristoylglycerophosphoethanolamine (C14:0 Pe) [cytosol] => ADP [cytosol] + H+ [cytosol] + Pi [cytosol] + 1-Myristoylglycerophosphoethanolamine (C14:0 Pe) [extracellular]. Transport of 1-Myristoylglycerophosphoethanolamine (C14:0 Pe) (EC 7.6.2.1), encoded by ATP11A or ATP11C. PMID 25947375.
- 1-Myristoylglycerophosphoethanolamine (C14:0 Pe) [extracellular] => 1-Myristoylglycerophosphoethanolamine (C14:0 Pe) [cytosol]. Transport of 1-Myristoylglycerophosphoethanolamine (C14:0 Pe), Vescicular (EC 7.6.2.2, 7.6.2.1), no gene assigned. PMID 10856719.
- ATP [cytosol] + H2O [cytosol] + 1-Pentadecanoylglycerophosphoethanolamine (C15:0 Pe) [cytosol] => ADP [cytosol] + H+ [cytosol] + Pi [cytosol] + 1-Pentadecanoylglycerophosphoethanolamine (C15:0 Pe) [extracellular]. Transport of 1-Pentadecanoylglycerophosphoethanolamine (C15:0 Pe) (EC 7.6.2.1), encoded by ATP11A or ATP11C. PMID 25947375. MetaNetX MNXR160481.
- 1-Pentadecanoylglycerophosphoethanolamine (C15:0 Pe) [extracellular] => 1-Pentadecanoylglycerophosphoethanolamine (C15:0 Pe) [cytosol]. Transport of 1-Pentadecanoylglycerophosphoethanolamine (C15:0 Pe), Vescicular (EC 7.6.2.2, 7.6.2.1), no gene assigned. PMID 10856719. MetaNetX MNXR156996.
- ATP [cytosol] + H2O [cytosol] + 1-Hexadecenoylglycerophosphoethanolamine (C16:1 Pe, Delta 9) [cytosol] => ADP [cytosol] + H+ [cytosol] + Pi [cytosol] + 1-Hexadecenoylglycerophosphoethanolamine (C16:1 Pe, Delta 9) [extracellular]. Transport of 1-Hexadecenoylglycerophosphoethanolamine (C16:1 Pe, Delta 9) (EC 7.6.2.1), encoded by ATP11A or ATP11C. PMID 25947375. MetaNetX MNXR160482.
- 1-Hexadecenoylglycerophosphoethanolamine (C16:1 Pe, Delta 9) [extracellular] => 1-Hexadecenoylglycerophosphoethanolamine (C16:1 Pe, Delta 9) [cytosol]. transport of 1-Hexadecenoylglycerophosphoethanolamine (cytosol to extracellular) (EC 7.6.2.2, 7.6.2.1), no gene assigned. PMID 10856719. MetaNetX MNXR156997.
- ATP [cytosol] + H2O [cytosol] + 1-Heptadecanoylglycerophosphoethanolamine (C17:0 Pe) [cytosol] => ADP [cytosol] + H+ [cytosol] + Pi [cytosol] + 1-Heptadecanoylglycerophosphoethanolamine (C17:0 Pe) [extracellular]. Transport of 1-Heptadecanoylglycerophosphoethanolamine (C17:0 Pe) (EC 7.6.2.1), encoded by ATP11A or ATP11C. PMID 25947375. MetaNetX MNXR160483.
- 1-Heptadecanoylglycerophosphoethanolamine (C17:0 Pe) [extracellular] => 1-Heptadecanoylglycerophosphoethanolamine (C17:0 Pe) [cytosol]. Transport of 1-Heptadecanoylglycerophosphoethanolamine (C17:0 Pe), Vescicular (EC 7.6.2.2, 7.6.2.1), no gene assigned. PMID 10856719. MetaNetX MNXR156998.
- ATP [cytosol] + H2O [cytosol] + 1-Eicosatrienoylglycerophosphoethanolamine (Delta 11, 14, 17), Lpe (20:3) [cytosol] => ADP [cytosol] + H+ [cytosol] + Pi [cytosol] + 1-Eicosatrienoylglycerophosphoethanolamine (Delta 11, 14, 17), Lpe (20:3) [extracellular]. 1-Eicosatrienoylglycerophosphoethanolamine (Delta 11, 14, 17), Lpe (20:3) (EC 7.6.2.1), encoded by ATP11A or ATP11C. PMID 25947375. MetaNetX MNXR160484.
- 1-Eicosatrienoylglycerophosphoethanolamine (Delta 11, 14, 17), Lpe (20:3) [extracellular] => 1-Eicosatrienoylglycerophosphoethanolamine (Delta 11, 14, 17), Lpe (20:3) [cytosol]. transport of 1-Eicosatrienoylglycerophosphoethanolami... (cytosol to extracellular) (EC 7.6.2.2, 7.6.2.1), no gene assigned. PMID 10856719. MetaNetX MNXR156999.
- ATP [cytosol] + H2O [cytosol] + 1-Docosahexenoylglyceroethanolamine (Delta 4, 7, 10, 13, 16, 19), Lpe (22:6) [cytosol] => ADP [cytosol] + H+ [cytosol] + Pi [cytosol] + 1-Docosahexenoylglyceroethanolamine (Delta 4, 7, 10, 13, 16, 19), Lpe (22:6) [extracellular]. transport of 1-Docosahexenoylglyceroethanolamine... (cytosol to extracellular) (EC 7.6.2.1), encoded by ATP11A or ATP11C. PMID 25947375.
- 1-Docosahexenoylglyceroethanolamine (Delta 4, 7, 10, 13, 16, 19), Lpe (22:6) [extracellular] => 1-Docosahexenoylglyceroethanolamine (Delta 4, 7, 10, 13, 16, 19), Lpe (22:6) [cytosol]. ABC-type xenobiotic transporter (EC 7.6.2.2, 7.6.2.1), no gene assigned. PMID 10856719.
- ATP [cytosol] + H2O [cytosol] + 2-Linoleoylglycerophosphoethanolamine [cytosol] => ADP [cytosol] + H+ [cytosol] + Pi [cytosol] + 2-Linoleoylglycerophosphoethanolamine [extracellular]. Transport of 2-Linoleoylglycerophosphoethanolamine (EC 7.6.2.1), encoded by ATP11A or ATP11C. PMID 25947375. MetaNetX MNXR160489.
- 2-Linoleoylglycerophosphoethanolamine [extracellular] => 2-Linoleoylglycerophosphoethanolamine [cytosol]. Transport of 2-Linoleoylglycerophosphoethanolamine, Vescicular (EC 7.6.2.2, 7.6.2.1), no gene assigned. PMID 10856719. MetaNetX MNXR157002.
- ATP [cytosol] + H2O [cytosol] + 1-Arachidonoyl-Sn-Glycero-3-Phosphoethanolamine [cytosol] => ADP [cytosol] + H+ [cytosol] + Pi [cytosol] + 1-Arachidonoyl-Sn-Glycero-3-Phosphoethanolamine [extracellular]. Transport of 1-Arachidonoyl-Sn-Glycero-3-Phosphoethanolamine (EC 7.6.2.1), encoded by ATP11A or ATP11C. PMID 25947375.
- 1-Arachidonoyl-Sn-Glycero-3-Phosphoethanolamine [extracellular] => 1-Arachidonoyl-Sn-Glycero-3-Phosphoethanolamine [cytosol]. Transport of 1-Arachidonoyl-Sn-Glycero-3-Phosphoethanolamine, Vescicular (EC 7.6.2.2, 7.6.2.1), no gene assigned. PMID 10856719.
- ATP [cytosol] + H2O [cytosol] + 1-Dihomo-Linolenoylglycerophosphoethanolamine (20:3, Delta 8, 11, 14) [cytosol] => ADP [cytosol] + H+ [cytosol] + Pi [cytosol] + 1-Dihomo-Linolenoylglycerophosphoethanolamine (20:3, Delta 8, 11, 14) [extracellular]. Transport of 1-Dihomo-Linolenoylglycerophosphoethanolamine (20:3, Delta 8, 11, 14) (EC 7.6.2.1), encoded by ATP11A or ATP11C. PMID 25947375. MetaNetX MNXR160504.
- 1-Dihomo-Linolenoylglycerophosphoethanolamine (20:3, Delta 8, 11, 14) [extracellular] => 1-Dihomo-Linolenoylglycerophosphoethanolamine (20:3, Delta 8, 11, 14) [cytosol]. ABC-type xenobiotic transporter (EC 7.6.2.2, 7.6.2.1), no gene assigned. PMID 10856719. MetaNetX MNXR157005.
- ATP [cytosol] + H2O [cytosol] + 1-Linoleoylglycerophosphoethanolamine (Delta 9,12) [cytosol] => ADP [cytosol] + H+ [cytosol] + Pi [cytosol] + 1-Linoleoylglycerophosphoethanolamine (Delta 9,12) [extracellular]. Transport of 1-Linoleoylglycerophosphoethanolamine (Delta 9, 12) (EC 7.6.2.1), encoded by ATP11A or ATP11C. PMID 25947375.
- 1-Linoleoylglycerophosphoethanolamine (Delta 9,12) [extracellular] => 1-Linoleoylglycerophosphoethanolamine (Delta 9,12) [cytosol]. Transport of 1-Linoleoylglycerophosphoethanolamine (Delta 9, 12), Vescicular (EC 7.6.2.2, 7.6.2.1), no gene assigned. PMID 10856719.
- ATP [cytosol] + H2O [cytosol] + 1-Palmitoylglycerophosphoethanolamine [cytosol] => ADP [cytosol] + H+ [cytosol] + Pi [cytosol] + 1-Palmitoylglycerophosphoethanolamine [extracellular]. Transport of 1-Palmitoylglycerophosphoethanolamine (EC 7.6.2.1), encoded by ATP11A or ATP11C. PMID 25947375.
- 1-Palmitoylglycerophosphoethanolamine [extracellular] => 1-Palmitoylglycerophosphoethanolamine [cytosol]. Transport of 1-Palmitoylglycerophosphoethanolamine, Vescicular (EC 7.6.2.1), no gene assigned. PMID 10856719.
- ATP [cytosol] + H2O [cytosol] + 1-Oleoylglycerophosphoethanolamine (Delta 9) [cytosol] => ADP [cytosol] + H+ [cytosol] + Pi [cytosol] + 1-Oleoylglycerophosphoethanolamine (Delta 9) [extracellular]. Transport of 1-Oleoylglycerophosphoethanolamine (Delta 9) (EC 7.6.2.1), encoded by ATP11A or ATP11C. PMID 25947375. MetaNetX MNXR160514.
- 1-Oleoylglycerophosphoethanolamine (Delta 9) [extracellular] => 1-Oleoylglycerophosphoethanolamine (Delta 9) [cytosol]. Transport of 1-Oleoylglycerophosphoethanolamine (Delta 9), Vescicular (EC 7.6.2.1), no gene assigned. PMID 10856719. MetaNetX MNXR157008.
- ATP [cytosol] + H2O [cytosol] + 1-Palmitoylglycerophosphocholine [cytosol] => ADP [cytosol] + H+ [cytosol] + Pi [cytosol] + 1-Palmitoylglycerophosphocholine [extracellular]. Transport of 1-Palmitoylglycerophosphocholine (EC 7.6.2.2, 7.6.2.1), encoded by ABCB4 or ATP8B1 or ATP8B2 or ABCA1 or ATP10A. PMID 9070263, 11355874, 25947375. MetaNetX MNXR174607.
- 1-Palmitoylglycerophosphocholine [extracellular] => 1-Palmitoylglycerophosphocholine [cytosol]. Transport of 1-Palmitoylglycerophosphocholine, Vescicular (EC 7.6.2.2, 7.6.2.1), no gene assigned. PMID 10856719. MetaNetX MNXR198348.
- ATP [cytosol] + H2O [cytosol] + 1-Stearoylglycerophosphoethanolamine [cytosol] => ADP [cytosol] + H+ [cytosol] + Pi [cytosol] + 1-Stearoylglycerophosphoethanolamine [extracellular]. Transport of 1-Stearoylglycerophosphoethanolamine (EC 7.6.2.1), encoded by ATP11A or ATP11C. PMID 25947375. MetaNetX MNXR160533.
- 1-Stearoylglycerophosphoethanolamine [extracellular] => 1-Stearoylglycerophosphoethanolamine [cytosol]. Transport of 1-Stearoylglycerophosphoethanolamine, Vescicular (EC 7.6.2.1), no gene assigned. PMID 10856719. MetaNetX MNXR157010.
- methylamine [cytosol] => methylamine [extracellular]. Facilitated Diffusion via Aquaporin into Extracellular Space (EC 7.6.2.2), encoded by AQP8. PMID 15948717. Rhea 74391; MetaNetX MNXR131494. Closed in the default model.
- H+ [cytosol] + methylamine [extracellular] => H+ [extracellular] + methylamine [cytosol]. Rh (methylamine), encoded by RHBG or RHCG. Closed in the default model.
- hexadecenoylcarnitine(9) [extracellular] + Na+ [extracellular] => hexadecenoylcarnitine(9) [cytosol] + Na+ [cytosol]. Uptake via Octn2 Transporter into Extracellular Space, encoded by SLC1A5 or SLC22A5. PMID 9685390, 11306651. MetaNetX MNXR158109.
- hexadecenoylcarnitine(9) [cytosol] <=> hexadecenoylcarnitine(9) [extracellular]. Passive Diffusion into Extracellular Space, no gene assigned. PMID 26037250. MetaNetX MNXR96389.
- calcitriol [extracellular] => calcitriol [cytosol]. Transport As Vitamin D, encoded by SCARB1 or CD36. MetaNetX MNXR142751.
- calcitriol [cytosol] => calcitriol [extracellular]. Assumed Passive Diffusion into Extracellular Space, no gene assigned. MetaNetX MNXR142751.
- ATP [cytosol] + H2O [cytosol] + Cholic acid 3-sulfate [cytosol] => ADP [cytosol] + H+ [cytosol] + Pi [cytosol] + Cholic acid 3-sulfate [extracellular]. Cholic acid 3-sulfate ABC bile acid transporter, encoded by ABCC2 or ABCC3 or ABCG2 or ABCC4. PMID 19131563, 25210150.
- HCO3- [cytosol] + Cholic acid 3-sulfate [extracellular] => HCO3- [extracellular] + Cholic acid 3-sulfate [cytosol]. Cholic acid 3-sulfate transport via bicarbonate countertransport, encoded by SLCO1B3 or SLCO1B1. PMID 19131563. Closed in the default model.
- ATP [cytosol] + H2O [cytosol] + Coprostanol [cytosol] => ADP [cytosol] + H+ [cytosol] + Pi [cytosol] + Coprostanol [extracellular]. Coprostanol ABC bile acid transporter, encoded by ABCC2 or ABCC3 or ABCC4. PMID 25210150, 26579438, 23506869.
- HCO3- [cytosol] + Coprostanol [extracellular] => HCO3- [extracellular] + Coprostanol [cytosol]. Coprostanol transport via bicarbonate countertransport, encoded by SLCO1B3 or SLCO1B1. PMID 25210150, 26579438. Closed in the default model.
- 2 Na+ [extracellular] + Coprostanol [extracellular] => 2 Na+ [cytosol] + Coprostanol [cytosol]. Coprostanol transport via sodium cotransport, encoded by SLC10A1 or SLC10A2. PMID 25210150, 26579438. Closed in the default model.
- ATP [cytosol] + H2O [cytosol] + Deoxycholic acid 3-sulfate [cytosol] => ADP [cytosol] + H+ [cytosol] + Pi [cytosol] + Deoxycholic acid 3-sulfate [extracellular]. Deoxycholic acid 3-sulfate ABC bile acid transporter, encoded by ABCC2 or ABCC3 or ABCG2 or ABCC4. PMID 19131563, 25210150.
- HCO3- [cytosol] + Deoxycholic acid 3-sulfate [extracellular] => HCO3- [extracellular] + Deoxycholic acid 3-sulfate [cytosol]. Deoxycholic acid 3-sulfate transport via bicarbonate countertransport, encoded by SLCO1B3 or SLCO1B1. PMID 19131563. Closed in the default model.
- ATP [cytosol] + H2O [cytosol] + Glycocholic acid 3-sulfate [cytosol] => ADP [cytosol] + H+ [cytosol] + Pi [cytosol] + Glycocholic acid 3-sulfate [extracellular]. Glycocholic acid 3-sulfate ABC bile acid transporter, encoded by ABCC2 or ABCC3 or ABCG2 or ABCC4. PMID 19131563, 25210150.
- HCO3- [cytosol] + Glycocholic acid 3-sulfate [extracellular] => HCO3- [extracellular] + Glycocholic acid 3-sulfate [cytosol]. Glycocholic acid 3-sulfate transport via bicarbonate countertransport, encoded by SLCO1B3 or SLCO1B1. PMID 19131563. Closed in the default model.
- ATP [cytosol] + H2O [cytosol] + Glycochenodeoxycholic acid 3-sulfate [cytosol] => ADP [cytosol] + H+ [cytosol] + Pi [cytosol] + Glycochenodeoxycholic acid 3-sulfate [extracellular]. Glycochenodeoxycholic acid 3-sulfate ABC bile acid transporter, encoded by ABCC2 or ABCC3 or ABCG2 or ABCC4. PMID 19131563, 25210150.
- HCO3- [cytosol] + Glycochenodeoxycholic acid 3-sulfate [extracellular] => HCO3- [extracellular] + Glycochenodeoxycholic acid 3-sulfate [cytosol]. Glycochenodeoxycholic acid 3-sulfate via bicarbonate countertransport, encoded by SLCO1B3 or SLCO1B1. PMID 19131563. Closed in the default model.
- ATP [cytosol] + H2O [cytosol] + Glycodeoxycholic acid 3-sulfate [cytosol] => ADP [cytosol] + H+ [cytosol] + Pi [cytosol] + Glycodeoxycholic acid 3-sulfate [extracellular]. Glycodeoxycholic acid 3-sulfate ABC bile acid transporter, encoded by ABCC2 or ABCC3 or ABCG2 or ABCC4. PMID 19131563, 25210150.
- HCO3- [cytosol] + Glycodeoxycholic acid 3-sulfate [extracellular] => HCO3- [extracellular] + Glycodeoxycholic acid 3-sulfate [cytosol]. Glycodeoxycholic acid 3-sulfate via bicarbonate countertransport, encoded by SLCO1B3 or SLCO1B1. PMID 19131563. Closed in the default model.
- ATP [cytosol] + H2O [cytosol] + Glycoursodeoxycholic acid 3-sulfate [cytosol] => ADP [cytosol] + H+ [cytosol] + Pi [cytosol] + Glycoursodeoxycholic acid 3-sulfate [extracellular]. Glycoursodeoxycholic acid 3-sulfate ABC bile acid transporter, encoded by ABCC2 or ABCC3 or ABCG2 or ABCC4. PMID 19131563, 25210150.
- HCO3- [cytosol] + Glycoursodeoxycholic acid 3-sulfate [extracellular] => HCO3- [extracellular] + Glycoursodeoxycholic acid 3-sulfate [cytosol]. Glycoursodeoxycholic acid 3-sulfate via bicarbonate countertransport, encoded by SLCO1B3 or SLCO1B1. PMID 19131563. Closed in the default model.
- ATP [cytosol] + H2O [cytosol] + Lithocholic acid 3-sulfate [cytosol] => ADP [cytosol] + H+ [cytosol] + Pi [cytosol] + Lithocholic acid 3-sulfate [extracellular]. Lithocholic acid 3-sulfate ABC bile acid transporter, encoded by ABCC2 or ABCC3 or ABCG2 or ABCC4. PMID 19131563, 25210150.
- HCO3- [cytosol] + Lithocholic acid 3-sulfate [extracellular] => HCO3- [extracellular] + Lithocholic acid 3-sulfate [cytosol]. Lithocholic acid 3-sulfate transport via bicarbonate countertransport, encoded by SLCO1B3 or SLCO1B1. PMID 19131563. Closed in the default model.
- ATP [cytosol] + H2O [cytosol] + Taurocholic acid 3-sulfate [cytosol] => ADP [cytosol] + H+ [cytosol] + Pi [cytosol] + Taurocholic acid 3-sulfate [extracellular]. Taurocholic acid 3-sulfate ABC bile acid transporter, encoded by ABCC2 or ABCC3 or ABCG2 or ABCC4. PMID 19131563, 25210150.
- HCO3- [cytosol] + Taurocholic acid 3-sulfate [extracellular] => HCO3- [extracellular] + Taurocholic acid 3-sulfate [cytosol]. Taurocholic acid 3-sulfate transport via bicarbonate countertransport, encoded by SLCO1B3 or SLCO1B1. PMID 19131563. Closed in the default model.
- ATP [cytosol] + H2O [cytosol] + Taurochenodeoxycholic acid 3-sulfate [cytosol] => ADP [cytosol] + H+ [cytosol] + Pi [cytosol] + Taurochenodeoxycholic acid 3-sulfate [extracellular]. Taurochenodeoxycholic acid 3-sulfate ABC bile acid transporter, encoded by ABCC2 or ABCC3 or ABCG2 or ABCC4. PMID 19131563, 25210150.
- HCO3- [cytosol] + Taurochenodeoxycholic acid 3-sulfate [extracellular] => HCO3- [extracellular] + Taurochenodeoxycholic acid 3-sulfate [cytosol]. Taurochenodeoxycholic acid 3-sulfate transport via bicarbonate countertransport, encoded by SLCO1B3 or SLCO1B1. PMID 19131563. Closed in the default model.
- ATP [cytosol] + H2O [cytosol] + Taurodeoxycholic acid 3-sulfate [cytosol] => ADP [cytosol] + H+ [cytosol] + Pi [cytosol] + Taurodeoxycholic acid 3-sulfate [extracellular]. Taurodeoxycholic acid 3-sulfate ABC bile acid transporter, encoded by ABCC2 or ABCC3 or ABCG2 or ABCC4. PMID 19131563, 25210150.
- HCO3- [cytosol] + Taurodeoxycholic acid 3-sulfate [extracellular] => HCO3- [extracellular] + Taurodeoxycholic acid 3-sulfate [cytosol]. Taurodeoxycholic acid 3-sulfate transport via bicarbonate countertransport, encoded by SLCO1B3 or SLCO1B1. PMID 19131563. Closed in the default model.
- ATP [cytosol] + H2O [cytosol] + Tauroursodeoxycholic acid 3-sulfate [cytosol] => ADP [cytosol] + H+ [cytosol] + Pi [cytosol] + Tauroursodeoxycholic acid 3-sulfate [extracellular]. Tauroursodeoxycholic acid 3-sulfate ABC bile acid transporter, encoded by ABCC2 or ABCC3 or ABCG2 or ABCC4. PMID 19131563, 25210150.
- HCO3- [cytosol] + Tauroursodeoxycholic acid 3-sulfate [extracellular] => HCO3- [extracellular] + Tauroursodeoxycholic acid 3-sulfate [cytosol]. Tauroursodeoxycholic acid 3-sulfate transport via bicarbonate countertransport, encoded by SLCO1B3 or SLCO1B1. PMID 19131563. Closed in the default model.
- ATP [cytosol] + H2O [cytosol] + Ursodeoxycholic acid 3-sulfate [cytosol] => ADP [cytosol] + H+ [cytosol] + Pi [cytosol] + Ursodeoxycholic acid 3-sulfate [extracellular]. Ursodeoxycholic acid 3-sulfate ABC bile acid transporter, encoded by ABCC2 or ABCC3 or ABCG2 or ABCC4. PMID 19131563, 25210150.
- HCO3- [cytosol] + Ursodeoxycholic acid 3-sulfate [extracellular] => HCO3- [extracellular] + Ursodeoxycholic acid 3-sulfate [cytosol]. Ursodeoxycholic acid 3-sulfate transport via bicarbonate countertransport, encoded by SLCO1B3 or SLCO1B1. PMID 19131563. Closed in the default model.

Subsystem: Transport reactions